One subsystem of model (coltonlloyd/OptAux), a genome-scale metabolic model of Escherichia coli str. K-12 substr. MG1655: 71 reactions and 56 genes.

- Undecaprenyl-diphospho N-acetylglucosamine-N-acetylmannosaminuronate-N-acetamido-4,6-dideoxy-D-galactose [cytosol] → Undecaprenyl-diphospho N-acetylglucosamine-N-acetylmannosaminuronate-N-acetamido-4,6-dideoxy-D-galactose [periplasm]. Enterobacterial common antigen transferase (flippase, cytoplasm to periplasm), encoded by wzxE.
- 2 Undecaprenyl-diphospho N-acetylglucosamine-N-acetylmannosaminuronate-N-acetamido-4,6-dideoxy-D-galactose → (enterobacterial common antigen)x2 undecaprenyl-diphosphate + Undecaprenyl diphosphate + H+ in the periplasm. Enterobacterial common antigen polymerase (periplasm), encoded by wzyE and wzzE.
- (enterobacterial common antigen)x2 undecaprenyl-diphosphate + Undecaprenyl-diphospho N-acetylglucosamine-N-acetylmannosaminuronate-N-acetamido-4,6-dideoxy-D-galactose → (enterobacterial common antigen)x3 undecaprenyl-diphosphate + Undecaprenyl diphosphate + H+ in the periplasm. Enterobacterial common antigen polymerase (periplasm), encoded by wzyE and wzzE.
- Undecaprenyl-diphospho N-acetylglucosamine-N-acetylmannosaminuronate-N-acetamido-4,6-dideoxy-D-galactose + (enterobacterial common antigen)x3 undecaprenyl-diphosphate → (enterobacterial common antigen)x4 undecaprenyl-diphosphate + Undecaprenyl diphosphate + H+ in the periplasm. Enterobacterial common antigen polymerase (periplasm), encoded by wzyE and wzzE.
- (enterobacterial common antigen)x4 undecaprenyl-diphosphate + Core oligosaccharide lipid A → Undecaprenyl diphosphate + (enterobacterial common antigen)x4 core oligosaccharide lipid A + H+ in the periplasm. Enterobacterial common antigen (x4) O-antigen ligase (periplasm), encoded by waaL.
- H2O [cytosol] + ATP [cytosol] + (enterobacterial common antigen)x4 core oligosaccharide lipid A [periplasm] → (enterobacterial common antigen)x4 core oligosaccharide lipid A [extracellular space] + H+ [cytosol] + ADP [cytosol] + Phosphate [cytosol]. Enterobacterial common antigen (x4) core oligosaccharide lipid A transport via ABC system (periplasm to extracellular), encoded by lptA and lptB and lptC and lptF and lptG.
- Core oligosaccharide lipid A + Undecaprenyl diphosphate → Undecaprenyl phosphate + Core oligosaccharide lipid A diphosphate in the periplasm. Lipid A core kinase (periplasm), encoded by lpxT.
- H2O [cytosol] + ATP [cytosol] + Core oligosaccharide lipid A diphosphate [periplasm] → Core oligosaccharide lipid A diphosphate [extracellular space] + ADP [cytosol] + H+ [cytosol] + Phosphate [cytosol]. Core oligosaccharide lipid A diphosphate transport via ABC system (periplasm to extracellular), encoded by lptA and lptB and lptC and lptF and lptG.
- Undecaprenyl phosphate [periplasm] → Undecaprenyl phosphate [cytosol]. Undecaprenyl phosphate transport (cytoplasm to periplasm), no gene assigned.
- Uridine 5''-diphospho-{beta}-4-deoxy-4-formamido-L-arabinose + Undecaprenyl phosphate → UDP + Undecaprenyl phosphate-4-amino-4-formyl-L-arabinose in the cytosol. Undecaprenyl phosphate-L-Ara4FN transferase, encoded by arnC.
- H2O + Undecaprenyl phosphate-4-amino-4-formyl-L-arabinose → Formate + Undecaprenyl phosphate-4-amino-4-deoxy-L-arabinose in the cytosol. Undecaprenyl phosphate-L-Ara4FN formylase, encoded by arnD.
- Undecaprenyl phosphate-4-amino-4-deoxy-L-arabinose [cytosol] → Undecaprenyl phosphate-4-amino-4-deoxy-L-arabinose [periplasm]. Transport (cytoplasm to periplasm), encoded by arnE and arnF.
- Core oligosaccharide lipid A + Undecaprenyl phosphate-4-amino-4-deoxy-L-arabinose → 4-Amino-4-deoxy-L-arabinose modified core oligosaccharide lipid A + Undecaprenyl phosphate in the periplasm. 4-amino-4-deoxy-L-arabinotransferase (LPS lipid A modification, periplasmic face of membrane)), encoded by arnT.
- H2O [cytosol] + 4-Amino-4-deoxy-L-arabinose modified core oligosaccharide lipid A [periplasm] + ATP [cytosol] → 4-Amino-4-deoxy-L-arabinose modified core oligosaccharide lipid A [extracellular space] + H+ [cytosol] + ADP [cytosol] + Phosphate [cytosol]. Arabinose modified core oligosaccharide lipid A transport via ABC system (periplasm to extracellular), encoded by lptA and lptB and lptC and lptF and lptG.
- H2O [cytosol] + ATP [cytosol] + KDO(2)-lipid IV(A) [periplasm] → H+ [cytosol] + ADP [cytosol] + Phosphate [cytosol] + KDO(2)-lipid IV(A) [extracellular space]. KDO(2)-lipid IV A transport via ABC system (periplasm to extracellular), encoded by lptA and lptB and lptC and lptF and lptG.
- D-Arabinose 5-phosphate + H2O + Phosphoenolpyruvate → 3-Deoxy-D-manno-octulosonate 8-phosphate + Phosphate in the cytosol. 3-deoxy -D-manno-octulosonic -acid 8-phosphate synthase (EC 2.5.1.55), encoded by kdsA.
- 3-Deoxy-D-manno-octulosonate 8-phosphate + H2O → 3-Deoxy-D-manno-2-octulosonate + Phosphate in the cytosol. 3-deoxy-manno-octulosonate-8-phosphatase (EC 3.1.3.45), encoded by kdsC.
- CTP + 3-Deoxy-D-manno-2-octulosonate → CMP-3-deoxy-D-manno-octulosonate + Diphosphate in the cytosol. 3-deoxy-manno-octulosonate cytidylyltransferase (EC 2.7.7.38), encoded by kdsB.
- CMP-3-deoxy-D-manno-octulosonate + 2,3,2'3'-Tetrakis(beta-hydroxymyristoyl)-D-glucosaminyl-1,6-beta-D-glucosamine 1,4'-bisphosphate → KDO-lipid IV(A) + CMP + H+ in the cytosol. 3-deoxy-D-manno-octulosonic acid transferase (EC 2.4.99.12), encoded by waaA.
- KDO-lipid IV(A) + CMP-3-deoxy-D-manno-octulosonate → KDO(2)-lipid IV(A) + H+ + CMP in the cytosol. 3-deoxy-D-manno-octulosonic acid transferase (EC 2.4.99.13), encoded by waaA.
- KDO(2)-lipid IV(A) + Dodecanoyl-ACP (n-C12:0ACP) → KDO(2)-lipid IV(A) with laurate + Acyl carrier protein in the cytosol. Endotoxin Synthesis (lauroyl transferase) (EC 2.3.1.241), encoded by lpxL.
- UDP-N-acetyl-D-glucosamine + (R)-3-Hydroxytetradecanoyl-[acyl-carrier protein] ⇌ UDP-3-O-(3-hydroxytetradecanoyl)-N-acetylglucosamine + Acyl carrier protein in the cytosol. UDP-N-acetylglucosamine acyltransferase (EC 2.3.1.129), encoded by acpP and lpxA.
- UDP-3-O-(3-hydroxytetradecanoyl)-N-acetylglucosamine + H2O → UDP-3-O-(3-hydroxytetradecanoyl)-D-glucosamine + Acetate in the cytosol. UDP-3-O-acetylglucosamine deacetylase (EC 3.5.1.108), encoded by lpxC.
- UDP-3-O-(3-hydroxytetradecanoyl)-D-glucosamine + (R)-3-Hydroxytetradecanoyl-[acyl-carrier protein] → UDP-2,3-bis(3-hydroxytetradecanoyl)glucosamine + Acyl carrier protein + H+ in the cytosol. UDP-3-O-(3-hydroxymyristoyl)glucosamine acyltransferase (EC 2.3.1.191), encoded by lpxD.
- UDP-2,3-bis(3-hydroxytetradecanoyl)glucosamine + 2,3-Bis(3-hydroxytetradecanoyl)-beta-D-glucosaminyl 1-phosphate → UDP + Lipid A Disaccharide + H+ in the cytosol. Lipid A disaccaride synthase (EC 2.4.1.182), encoded by lpxB.
- ATP + Lipid A Disaccharide → 2,3,2'3'-Tetrakis(beta-hydroxymyristoyl)-D-glucosaminyl-1,6-beta-D-glucosamine 1,4'-bisphosphate + H+ + ADP in the cytosol. Tetraacyldisaccharide 4'kinase (EC 2.7.1.130), encoded by lpxK.
- UDP-2,3-bis(3-hydroxytetradecanoyl)glucosamine + H2O → 2 H+ + 2,3-Bis(3-hydroxytetradecanoyl)-beta-D-glucosaminyl 1-phosphate + UMP in the cytosol. UDP-sugar hydrolase (EC 3.6.1.54), encoded by lpxH.
- KDO(2)-lipid IV(A) with laurate + Myristoyl-ACP (n-C14:0ACP) → Acyl carrier protein + KDO(2)-lipid (A) in the cytosol. Endotoxin Synthesis (myristoyl transferase) (EC 2.3.1.243), encoded by lpxM.
- KDO(2)-lipid (A) + ADP-L-glycero-D-manno-heptose → Heptosyl-kdo2-lipidA + H+ + ADP in the cytosol. Heptosyltransferase I (LPS core synthesis) (EC 2.4), encoded by waaC.
- Heptosyl-kdo2-lipidA + ADP-L-glycero-D-manno-heptose → Heptosyl-heptosyl-kdo2-lipidA + H+ + ADP in the cytosol. Heptosyltransferase II (LPS core synthesis) (EC 2), encoded by waaF.
- Heptosyl-heptosyl-kdo2-lipidA + ATP → Phospho-heptosyl-heptosyl-kdo2-lipidA + H+ + ADP in the cytosol. LPS heptose kinase I (LPS core synthesis), encoded by waaP.
- Phospho-heptosyl-heptosyl-kdo2-lipidA + ADP-L-glycero-D-manno-heptose → Heptosyl-phospho-heptosyl-heptosyl-kdo2-lipidA + H+ + ADP in the cytosol. Heptosyltransferase III (LPS core synthesis), encoded by waaQ.
- Heptosyl-phospho-heptosyl-heptosyl-kdo2-lipidA + ATP → Phospho-heptosyl-phospho-heptosyl-heptosyl-kdo2-lipidA + H+ + ADP in the cytosol. LPS heptose kinase II (LPS core synthesis), encoded by waaY.
- Phospho-heptosyl-phospho-heptosyl-heptosyl-kdo2-lipidA + CMP-3-deoxy-D-manno-octulosonate → CMP + H+ + Kdo-phospho-heptosyl-phospho-heptosyl-heptosyl-kdo2-lipidA in the cytosol. 3-deoxy-D-manno-octulosonic acid transferase III (LPS core biosynthesis), encoded by waaZ.
- DTDP-L-rhamnose + Kdo-phospho-heptosyl-phospho-heptosyl-heptosyl-kdo2-lipidA → Inner core oligosaccharide lipid A (E coli) + DTDP + H+ in the cytosol. Rhamnosyltransferase I (LPS core biosynthesis), encoded by waaS.
- Inner core oligosaccharide lipid A (E coli) + UDPglucose → UDP + H+ + Glucosyl-inner core oligosaccharide lipid A in the cytosol. Glucosyltransferase I (LPS core synthesis), encoded by waaG.
- UDPglucose + Glucosyl-inner core oligosaccharide lipid A → UDP + Galactosyl-glucosyl-inner core oligosaccharide lipid A + H+ in the cytosol. Galactosyltransferase I (LPS core synthesis), encoded by waaB.
- UDPglucose + Galactosyl-glucosyl-inner core oligosaccharide lipid A → Glucosyl-galactosyl-glucosyl-inner core oligosaccharide lipid A + UDP + H+ in the cytosol. Glucosyltransferase II (LPS core synthesis), encoded by waaO.
- Glucosyl-galactosyl-glucosyl-inner core oligosaccharide lipid A + UDPglucose → Glucosyl-glucosyl-galactosyl-glucosyl-inner core oligosaccharide lipid A + UDP + H+ in the cytosol. Glucosyltransferase III (LPS core synthesis), encoded by waaJ.
- Glucosyl-glucosyl-galactosyl-glucosyl-inner core oligosaccharide lipid A + ADP-L-glycero-D-manno-heptose → Core oligosaccharide lipid A + ADP + H+ in the cytosol. Heptosyltransferase IV (LPS core synthesis) (EC 2.4.1.56), encoded by waaU.
- H2O [cytosol] + ATP [cytosol] + Core oligosaccharide lipid A [cytosol] → Core oligosaccharide lipid A [periplasm] + H+ [cytosol] + ADP [cytosol] + Phosphate [cytosol]. Core oligosaccharide lipid A transport via ABC system (periplasm), encoded by msbA.
- H2O [cytosol] + ATP [cytosol] + Core oligosaccharide lipid A [periplasm] → H+ [cytosol] + ADP [cytosol] + Phosphate [cytosol] + Core oligosaccharide lipid A [extracellular space]. Core oligosaccharide lipid A transport via ABC system (periplasm to extracellular), encoded by lptA and lptB and lptC and lptF and lptG.
- Hexadecanoate (n-C16:0) + H+ + Core oligosaccharide lipid A → H2O + Hepta-acylated core oligosaccharide lipid A (E. coli) in the extracellular space. Core oligosaccharide lipid A:hexadecanoate transferase (n-C16:0) (extracellular membrane), encoded by pagP.
- Core oligosaccharide lipid A + (O16 antigen)x4 undecaprenyl diphosphate → Undecaprenyl diphosphate + H+ + (O16 antigen)x4 core oligosaccharide lipid A in the periplasm. O16 anitgen (x4) ligase (periplasm), encoded by waaL.
- H2O [cytosol] + ATP [cytosol] + (O16 antigen)x4 core oligosaccharide lipid A [periplasm] → (O16 antigen)x4 core oligosaccharide lipid A [extracellular space] + H+ [cytosol] + ADP [cytosol] + Phosphate [cytosol]. O16 antigen (x4) core oligosaccharide lipid A transport via ABC system (periplasm to extracellular), encoded by lptA and lptB and lptC and lptF and lptG.
- H2O [cytosol] + ATP [cytosol] + KDO(2)-lipid (A) [cytosol] → KDO(2)-lipid (A) [periplasm] + H+ [cytosol] + ADP [cytosol] + Phosphate [cytosol]. Lipid A transport via ABC system (periplasm), encoded by msbA.
- H2O [cytosol] + ATP [cytosol] + KDO(2)-lipid (A) [periplasm] → H+ [cytosol] + ADP [cytosol] + KDO(2)-lipid (A) [extracellular space] + Phosphate [cytosol]. Lipid A transport via ABC system (periplasm to extracellular), encoded by lptA and lptB and lptC and lptF and lptG.
- KDO(2)-lipid (A) + H+ + Hexadecanoate (n-C16:0) → H2O + Hepta-acylated KDO(2)-lipid (A) in the extracellular space. Lipid A:hexadecanoate transferase (n-C16:0) (extracellular membrane), encoded by pagP.
- Phosphatidylethanolamine (dihexadec-9enoyl, n-C16:1) + KDO(2)-lipid (A) → Phosphoethanolamine KDO(2)-lipid (A) + 1,2-Diacyl-sn-glycerol (dihexadec-9-enoyl, n-C16:1) in the periplasm. Phosphoethanolamine transferase (c-C16:1), encoded by eptB.
- H2O [cytosol] + ATP [cytosol] + Phosphoethanolamine KDO(2)-lipid (A) [periplasm] → Phosphoethanolamine KDO(2)-lipid (A) [extracellular space] + H+ [cytosol] + ADP [cytosol] + Phosphate [cytosol]. Phosphoethanolamine lipid A transport via ABC system (periplasm to extracellular), encoded by lptA and lptB and lptC and lptF and lptG.
- Phosphatidylethanolamine (dioctadec-11-enoyl, n-C18:1) + KDO(2)-lipid (A) → Phosphoethanolamine KDO(2)-lipid (A) + 1,2-Diacyl-sn-glycerol (dioctadec-11-enoyl, n-C18:1) in the periplasm. Phosphoethanolamine transferase (c-C16:1), encoded by eptB.
- KDO(2)-lipid IV(A) + Cis-hexadec-9-enoyl-[acyl-carrier protein] (n-C16:1) → Acyl carrier protein + KDO(2)-lipid IV(A) with palmitoleoyl in the cytosol. Endotoxin Synthesis (palmitoleoyl ACP), encoded by lpxP.
- KDO(2)-lipid IV(A) with palmitoleoyl + Myristoyl-ACP (n-C14:0ACP) → Acyl carrier protein + Cold adapted KDO(2)-lipid (A) in the cytosol. Endotoxin Synthesis (myristoyl transferase), encoded by lpxM.
- H2O [cytosol] + Cold adapted KDO(2)-lipid (A) [cytosol] + ATP [cytosol] → H+ [cytosol] + ADP [cytosol] + Cold adapted KDO(2)-lipid (A) [periplasm] + Phosphate [cytosol]. Lipid (cold) A transport via ABC system (periplasm), encoded by msbA.
- H2O [cytosol] + ATP [cytosol] + Cold adapted KDO(2)-lipid (A) [periplasm] → Cold adapted KDO(2)-lipid (A) [extracellular space] + H+ [cytosol] + ADP [cytosol] + Phosphate [cytosol]. Cold lipid A transport via ABC system (periplasm to extracellular), encoded by lptA and lptB and lptC and lptF and lptG.
- Acetyl-CoA + Rhamanosyl-N-acetylglucosamyl-undecaprenyl diphosphate → O-acetyl-rhamanosyl-N-acetylglucosamyl-undecaprenyl diphosphate + CoA in the cytosol. Rhamanosyl-N-acetylglucosamyl-undecaprenyl diphosphate O-acetyltransferase (LPS O16 antigen biosynthesis), encoded by wbbJ.
- UDPglucose + O-acetyl-rhamanosyl-N-acetylglucosamyl-undecaprenyl diphosphate → Glucosyl-O-acetyl-rhamanosyl-N-acetylglucosamyl-undecaprenyl diphosphate + UDP + H+ in the cytosol. Glucosyltransferase I (LPS O16 antigen biosynthesis), encoded by wbbK.
- Glucosyl-O-acetyl-rhamanosyl-N-acetylglucosamyl-undecaprenyl diphosphate + UDP-D-galacto-1,4-furanose → Galactofuranosyl-glucosyl-O-acetyl-rhamanosyl-N-acetylglucosamyl-undecaprenyl diphosphate + UDP + H+ in the cytosol. Galactofuranosyltransferase (LPS O16 antigen biosynthesis), encoded by wbbI.
- Galactofuranosyl-glucosyl-O-acetyl-rhamanosyl-N-acetylglucosamyl-undecaprenyl diphosphate + UDPglucose → UDP + H+ + O16 antigen undecaprenyl diphosphate in the cytosol. Glucosyltransferase II (LPS O16 antigen biosynthesis), no gene assigned.
- O16 antigen undecaprenyl diphosphate [cytosol] → O16 antigen undecaprenyl diphosphate [periplasm]. O16 antigen (flippase, cytoplasm to periplasm), encoded by rfbX.
- 2 O16 antigen undecaprenyl diphosphate → Undecaprenyl diphosphate + H+ + (O16 antigen)x2 undecaprenyl diphosphate in the periplasm. O16 antigen polymerase (periplasm), encoded by wbbH and wzzB.
- O16 antigen undecaprenyl diphosphate + (O16 antigen)x2 undecaprenyl diphosphate → (O16 antigen)x3 undecaprenyl diphosphate + Undecaprenyl diphosphate + H+ in the periplasm. O16 antigen polymerase (periplasm), encoded by wbbH and wzzB.
- (O16 antigen)x3 undecaprenyl diphosphate + O16 antigen undecaprenyl diphosphate → Undecaprenyl diphosphate + H+ + (O16 antigen)x4 undecaprenyl diphosphate in the periplasm. O16 antigen polymerase (periplasm), encoded by wbbH and wzzB.
- Sedoheptulose 7-phosphate → D-Glycero-D-manno-heptose 7-phosphate in the cytosol. Sedoheptulose 7-phosphate isomerase (EC 5.3.1.28), encoded by gmhA.
- ATP + D-Glycero-D-manno-heptose 7-phosphate → D-Glycero-D-manno-heptose 1,7-bisphosphate + H+ + ADP in the cytosol. D-glycero-D-manno-heptose 7-phosphate kinase, encoded by hldE.
- H2O + D-Glycero-D-manno-heptose 1,7-bisphosphate → D-Glycero-D-manno-heptose 1-phosphate + Phosphate in the cytosol. D-glycero-D-manno-heptose 1,7-bisphosphate phosphatase, encoded by gmhB.
- D-Glycero-D-manno-heptose 1-phosphate + H+ + ATP → Diphosphate + ADP-D-glycero-D-manno-heptose in the cytosol. D-glycero-D-manno-hepose 1-phosphate adenyltransferase (EC 2.7.7.70), encoded by hldE.
- ADP-D-glycero-D-manno-heptose → ADP-L-glycero-D-manno-heptose in the cytosol. ADP-D-glycero-D-manno-heptose epimerase (EC 5.1.3.20), encoded by rfaD.
- UDP-D-glucuronate + NAD+ → UDP-4-keto-pyranose + CO2 + NADH in the cytosol. UDP-glucuronate C-4'' decarboxylase (EC 1.1.1.305), encoded by arnA.
- L-Glutamate + UDP-4-keto-pyranose ⇌ 2-Oxoglutarate + Uridine 5''-diphospho-{beta}-4-deoxy-4-amino-L-arabinose in the cytosol. UDP-4''-ketopentose:UDP-4-amino-4-deoxy-L-arabinose aminotransferase (EC 2.6.1.87), encoded by arnB.
- 10-Formyltetrahydrofolate + Uridine 5''-diphospho-{beta}-4-deoxy-4-amino-L-arabinose → Uridine 5''-diphospho-{beta}-4-deoxy-4-formamido-L-arabinose + 5,6,7,8-Tetrahydrofolate + H+ in the cytosol. UDP-L-Ara4N formyltransferase (EC 2.1.2.13), encoded by arnA.

Subsystem: Lipopolysaccharide Biosynthesis / Recycling